One subsystem of Bacteroides thetaiotaomicron VPI-5482 (cgj-tang/MAMBO_MCMC_run), a genome-scale metabolic model of Bacteroides thetaiotaomicron: 15 reactions and 19 genes.
The model file names no subsystems; reactions are grouped by the subsystem or pathway that their identifiers have in BiGG, VMH, KEGG or MetaCyc, so a group may be only a fragment of its pathway.

1. 2-Deoxy-D-ribose-5-phosphate acetaldehyde-lyase, EC 4.1.2.4
   2-deoxy-D-ribose 5-phosphate(2-) <-> acetaldehyde + Glyceraldehyde 3-phosphate  (cytosol)
   Genes: 6666666.58896.peg.3489 or 6666666.58896.peg.4717

2. 2-dehydro-3-deoxy-D-gluconate-6-phosphate, EC 4.1.2.14
   2-Dehydro-3-deoxy-D-gluconate 6-phosphate <-> Glyceraldehyde 3-phosphate + pyruvate  (cytosol)
   Genes: 6666666.58896.peg.512

3. transaldolase, EC 2.2.1.2
   Glyceraldehyde 3-phosphate + Sedoheptulose 7-phosphate <-> D-Erythrose 4-phosphate + D-Fructose 6-phosphate  (cytosol)
   Genes: 6666666.58896.peg.1769

4. Sedoheptulose 1,7-bisphosphate D-glyceraldehyde-3-phosphate-lyase, EC 4.1.2.13
   Sedoheptulose 1,7-bisphosphate <-> Dihydroxyacetone phosphate + D-Erythrose 4-phosphate  (cytosol)
   Genes: 6666666.58896.peg.1803 or 6666666.58896.peg.1166 or 6666666.58896.peg.1770

5. transketolase, EC 2.2.1.1
   D-Erythrose 4-phosphate + D-xylulose 5-phosphate(2-) <-> D-Fructose 6-phosphate + Glyceraldehyde 3-phosphate  (cytosol)
   Genes: 6666666.58896.peg.367

6. transketolase, EC 2.2.1.1
   alpha-D-Ribose 5-phosphate + D-xylulose 5-phosphate(2-) <-> Glyceraldehyde 3-phosphate + Sedoheptulose 7-phosphate  (cytosol)
   Genes: 6666666.58896.peg.367

7. ATPSedoheptulose 7-phosphate 1-phosphotransferase, EC 2.7.1.11
   ATP + Sedoheptulose 7-phosphate -> ADP + H+ + Sedoheptulose 1,7-bisphosphate  (cytosol)
   Genes: 6666666.58896.peg.2215 or 6666666.58896.peg.1162 or 6666666.58896.peg.3587

8. glucose 6-phosphate dehydrogenase, EC 1.1.1.49
   D-Glucose 6-phosphate + NADP+ <-> 6-phospho-D-glucono-1,5-lactone + H+ + NADPH  (cytosol)
   Genes: 226186.12.peg.1246

9. beta-D-Glucose-6-phosphateNADP+ 1-oxoreductase, EC 1.1.1.49
   beta-D-glucose 6-phosphate + NADP+ <-> 6-phospho-D-glucono-1,5-lactone + H+ + NADPH  (cytosol)
   Genes: 226186.12.peg.1246

10. 6-phosphogluconolactonase, EC 3.1.1.31
   6-phospho-D-glucono-1,5-lactone + H2O -> 6-Phospho-D-gluconate + H+  (cytosol)
   Genes: 226186.12.peg.1245

11. phosphogluconate dehydrogenase, EC 1.1.1.44
   6-Phospho-D-gluconate + NADP+ -> CO2 + NADPH + D-ribulose 5-phosphate(2-)  (cytosol)
   Genes: 6666666.58896.peg.1300

12. ribulose 5-phosphate 3-epimerase, EC 5.1.3.1
   D-ribulose 5-phosphate(2-) <-> D-xylulose 5-phosphate(2-)  (cytosol)
   Genes: 6666666.58896.peg.4203

13. ribose-5-phosphate isomerase, EC 5.3.1.6
   alpha-D-Ribose 5-phosphate <-> D-ribulose 5-phosphate(2-)  (cytosol)
   Genes: 6666666.58896.peg.2127 or 226186.12.peg.345

14. alpha-D-Glucose 6-phosphate ketol-isomerase, EC 5.3.1.9
   D-Glucose 6-phosphate <-> beta-D-glucose 6-phosphate  (cytosol)
   Genes: 6666666.58896.peg.2282

15. D-ribulokinase, EC 2.7.1.47
   ATP + D-ribulose -> ADP + H+ + D-ribulose 5-phosphate(2-)  (cytosol)
   Genes: 6666666.58896.peg.371

Subsystem: Pentose phosphate pathway